1261067.4 (emmamglass/bacterialvaginosis_interactions): Phenylalanine metabolism
Organism: Gardnerella vaginalis JCP8151A
7 reactions and 9 genes.
The model file names no subsystems; reactions are grouped by the subsystem or pathway that their identifiers have in BiGG, VMH, KEGG or MetaCyc, so a group may be only a fragment of its pathway.
Gene identifiers with a prefix, such as gvg:HMPREF0421_20325, appear to be sequence matches in KEGG and can belong to other species.

reaction | equation | compartment | EC | gene rule | PMID
Phenylalanine Transaminase | L-Glutamate + Phenylpyruvate <=> 2-Oxoglutarate + L-Phenylalanine | cytosol | 2.6.1.1, 2.6.1.5, 2.6.1.57 | gvg:HMPREF0421_20325 or gvg:HMPREF0421_21299 | -
Acetaldehyde Dehydrogenase (Acetylating) | Acetaldehyde + NAD + CoA <=> NADH + Acetyl-CoA + H+ | cytosol | 1.2.1.10 | gvh:HMPREF9231_0240 | -
trans-Cinnamate,NADH:oxygen oxidoreductase (2,3-hydroxylating) | (E)-Cinnamate + NADH + O2 + H+ => cis-3-(3-Carboxyethenyl)-3,5-cyclohexadiene-1,2-diol + NAD | cytosol | 1.14.12.19 | soh:D1869_14870 | -
3-phenylpropanoate,NADH:oxygen oxidoreductase (2,3-hydroxylating) | Phenylpropanoate + NADH + O2 + H+ => cis-3-(3-carboxyethyl)-3,5-cyclohexadiene-1,2-diol + NAD | cytosol | 1.14.12.19 | soh:D1869_14870 | -
2-phenylacetamide amidohydrolase | 2-Phenylacetamide + H2O + H+ <=> NH3 + PACT | cytosol | 3.5.1.4 | lagg:B0E33_10030 or vei:Veis_0353 | -
Phenylacetate-Coa Ligase | PACT + ATP + CoA => Phenylacetyl-CoA + PPi + AMP + 2 H+ | cytosol | 6.2.1.30 | dalk:DSCA_28400 or dwd:DSCW_47150 | -
Phenylpyruvate keto-enol-isomerase | Phenylpyruvate <=> enol-Phenylpyruvate | cytosol | 5.3.2.1 | tee:Tel_09965 | -